output (mishakula-group/BioEMMA_article): dimethyl sulfide biosynthesis from methionine
Organism: an organism or community that the file does not name
4 reactions and 4 genes.

reaction | equation | compartment | EC | gene rule | PMID
L-methionine methanethiol-lyase (deaminating;2-oxobutanoate-forming) | H2O + L-Methionine → NH3 + MTTL + 2-Oxobutyrate | cytosol | 4.4.1.11 | BJKHBEAE_03235 | -
Selenomethionine methanethiol-lyase (deaminating) | H2O + Selenomethionine ⇌ NH3 + 2-Oxobutyrate + Methaneselenol | cytosol | 4.4.1.1, 4.4.1.28 | BJKHBEAE_00370 or BJKHBEAE_01916 or BJKHBEAE_02067 or BJKHBEAE_03235 | -
L-methionine methanethiol-lyase | L-Methionine ⇌ MTTL + 2-Aminobut-2-enoate | cytosol | 4.4.1.11 | BJKHBEAE_03235 | -
2-Aminobut-2-enoate aminohydrolase (spontaneous) | H2O + 2-Aminobut-2-enoate → NH3 + 2-Oxobutyrate | cytosol | 4.4.1.1, 4.4.1.28 | BJKHBEAE_00370 or BJKHBEAE_01916 or BJKHBEAE_02067 or BJKHBEAE_03235 | -

Genes: BJKHBEAE_03235, BJKHBEAE_00370, BJKHBEAE_01916, BJKHBEAE_02067